Valine, leucine and isoleucine degradation in Candidatus Nitrospira defluvii
Subsystem of Path2Models BMID000000141150, a genome-scale metabolic model of Candidatus Nitrospira defluvii. It holds 26 reactions and 37 genes.
The model assigns no subsystems; reactions are grouped by the KEGG pathway of their KEGG reaction, so a group may be only a fragment of its pathway. Arrows are two-way because the pipeline did not curate directions.

1. Acetyl-CoA:acetyl-CoA C-acetyltransferase, EC 2.3.1.16, 2.3.1.9
   CoA + acetoacetyl-CoA(4-) <-> 2 acetyl-CoA(4-)  (intracellular)
   Genes: NIDE3104 or NIDE3116

2. (S)-3-hydroxy-3-methylglutaryl-CoA acetoacetate-lyase (acetyl-CoA-forming), EC 4.1.3.4
   acetoacetate + acetyl-CoA(4-) <-> (3S)-3-hydroxy-3-methylglutaryl-CoA(5-)  (intracellular)
   Genes: NIDE3123 or MetaCyc_GI4U_3065_MONOMER

3. (S)-3-Hydroxy-3-methylglutaryl-CoA hydro-lyase (trans-3-methylglutaconyl-CoA-forming), EC 4.2.1.18
   H2O + 3-methylglutaconyl-CoA <-> (3S)-3-hydroxy-3-methylglutaryl-CoA(5-)  (intracellular)
   Genes: NIDE3122

4. R07600, EC 1.2.4.4
   H(+) + [Dihydrolipoyllysine-residue (2-methylpropanoyl)transferase] S-(2-methylpropanoyl)dihydrolipoyllysine + Thiamine diphosphate <-> 2-Methyl-1-hydroxypropyl-TPP + Enzyme N6-(lipoyl)lysine  (intracellular)
   Genes: NIDE3114

5. R07599, EC 1.2.4.4
   2 H(+) + 3-methyl-2-oxobutanoate + Thiamine diphosphate <-> CO(2) + 2-Methyl-1-hydroxypropyl-TPP  (intracellular)
   Genes: NIDE3114

6. R07603, EC 1.2.4.4
   2 H(+) + (S)-3-methyl-2-oxovalerate + Thiamine diphosphate <-> CO(2) + 2-Methyl-1-hydroxybutyl-TPP  (intracellular)
   Genes: NIDE3114 or NIDE2727

7. R07604, EC 1.2.4.4
   H(+) + [Dihydrolipoyllysine-residue (2-methylpropanoyl)transferase] S-(2-methylbutanoyl)dihydrolipoyllysine + Thiamine diphosphate <-> 2-Methyl-1-hydroxybutyl-TPP + Enzyme N6-(lipoyl)lysine  (intracellular)
   Genes: NIDE3114 or NIDE2727

8. enzyme N6-(dihydrolipoyl)lysine:NAD+ oxidoreductase, EC 1.8.1.4
   H(+) + NADH(2-) + Enzyme N6-(lipoyl)lysine <-> dihydrolipoylprotein + NAD(+)  (intracellular)
   Genes: NIDE2727 or NIDE3115 or NIDE3114 or NIDE3113 or NIDE3852 or NIDE3853 or NIDE3854 or NIDE3951 or NIDE3952 or NIDE3953 or NIDE0823 or NIDE0824 or NIDE0827 or NIDE0969 or NIDE0970 or NIDE0971 or NIDE1465 or NIDE3873 or NIDE3874 or NIDE3875

9. (S)-2-methylbutanoyl-CoA:enzyme N6-(dihydrolipoyl)lysine S-(2-methylbutanoyl)transferase, EC 2.3.1.168
   dihydrolipoylprotein + 2-methylbutanoyl-CoA <-> CoA + [Dihydrolipoyllysine-residue (2-methylpropanoyl)transferase] S-(2-methylbutanoyl)dihydrolipoyllysine  (intracellular)
   Genes: NIDE2727 or NIDE3114

10. 3-Hydroxy-2-methylpropanoate:NAD+ oxidoreductase, EC 1.1.1.31, 1.1.1.35
   3-hydroxy-2-isobutyrate + NAD(+) <-> H(+) + NADH(2-) + (S)-methylmalonate semialdehyde  (intracellular)
   Genes: NIDE3103 or MetaCyc_GI4U_1122_MONOMER

11. (S)-Methylmalonate semialdehyde:NAD+ oxidoreductase, EC 1.2.1.3
   H2O + NAD(+) + (S)-methylmalonate semialdehyde <-> 2 H(+) + NADH(2-) + methylmalonate(2-)  (intracellular)
   Genes: NIDE4062

12. (2S,3S)-3-hydroxy-2-methylbutanoyl-CoA:NAD+ oxidoreductase, EC 1.1.1.178, 1.1.1.35
   H(+) + NADH(2-) + 2-methylacetoacetyl-CoA(4-) <-> (2S,3S)-3-hydroxy-2-methylbutanoyl-CoA(4-) + NAD(+)  (intracellular)
   Genes: NIDE3103

13. (2S,3S)-3-Hydroxy-2-methylbutanoyl-CoA hydro-liase, EC 4.2.1.17
   H2O + 2-methylbut-2-enoyl-CoA <-> (2S,3S)-3-hydroxy-2-methylbutanoyl-CoA(4-)  (intracellular)
   Genes: NIDE3103

14. L-leucine:NAD+ oxidoreductase (deaminating), EC 1.4.1.9
   H(+) + NADH(2-) + NH4(+) + 4-methyl-2-oxopentanoate <-> L-leucine zwitterion + H2O + NAD(+)  (intracellular)
   Genes: NIDE1103 or NIDE3737

15. L-Leucine:2-oxoglutarate aminotransferase, EC 2.6.1.42, 2.6.1.6, 2.6.1.67
   4-methyl-2-oxopentanoate + L-glutamate <-> L-leucine zwitterion + 2-oxoglutarate  (intracellular)
   Genes: NIDE1103 or NIDE3737 or MetaCyc_GI4U_1087_MONOMER

16. L-Valine:2-oxoglutarate aminotransferase, EC 2.6.1.42, 2.6.1.6
   3-methyl-2-oxobutanoate + L-glutamate <-> L-valine zwitterion + 2-oxoglutarate  (intracellular)
   Genes: NIDE1103 or NIDE3737 or MetaCyc_GI4U_1087_MONOMER

17. L-Isoleucine:2-oxoglutarate aminotransferase, EC 2.6.1.42, 2.6.1.67
   2-oxoglutarate + L-isoleucine zwitterion <-> (S)-3-methyl-2-oxovalerate + L-glutamate  (intracellular)
   Genes: NIDE1103 or NIDE3737 or MetaCyc_GI4U_1087_MONOMER

18. L-Isoleucine:oxygen oxidoreductase (deaminating), EC 1.4.3.2
   H2O + L-isoleucine zwitterion + dioxygen <-> NH4(+) + hydrogen peroxide + (S)-3-methyl-2-oxovalerate  (intracellular)
   Genes: NIDE1103 or NIDE3737

19. L-Valine:NAD+ oxidoreductase(deaminating), EC 1.4.1.23, 1.4.1.9
   H(+) + NADH(2-) + NH4(+) + 3-methyl-2-oxobutanoate <-> L-valine zwitterion + H2O + NAD(+)  (intracellular)
   Genes: NIDE1103 or NIDE3737

20. R07602, EC 1.2.4.4
   H(+) + [Dihydrolipoyllysine-residue (2-methylpropanoyl)transferase] S-(3-methylbutanoyl)dihydrolipoyllysine + Thiamine diphosphate <-> 3-Methyl-1-hydroxybutyl-TPP + Enzyme N6-(lipoyl)lysine  (intracellular)
   Genes: NIDE3114

21. R07601, EC 1.2.4.4
   2 H(+) + 4-methyl-2-oxopentanoate + Thiamine diphosphate <-> CO(2) + 3-Methyl-1-hydroxybutyl-TPP  (intracellular)
   Genes: NIDE3114

22. 3-methyl-2-oxobutanoate:ferredoxin oxidoreductase (decarboxylating;CoA-2-methylpropanoylating), EC 1.2.7.7
   H(+) + CO(2) + reduced ferredoxin + isobutyryl-CoA <-> CoA + oxidized ferredoxin + 3-methyl-2-oxobutanoate  (intracellular)
   Genes: MetaCyc_GI4U_3800_MONOMER or MetaCyc_GI4U_3801_MONOMER or MetaCyc_GI4U_3802_MONOMER

23. 3-Methylcrotonoyl-CoA:carbon-dioxide ligase (ADP-forming), EC 6.4.1.4
   H(+) + ADP + phosphate + 3-methylglutaconyl-CoA <-> ATP + 3-methylbut-2-enoyl-CoA + bicarbonate  (intracellular)
   Genes: NIDE3121

24. 3-Hydroxyisopentyl-CoA hydro-lyase, EC 4.2.1.17
   H2O + 3-methylbut-2-enoyl-CoA <-> 3-hydroxyisovaleryl-CoA  (intracellular)
   Genes: NIDE3103

25. (R)-Methylmalonyl-CoA CoA-carbonylmutase, EC 5.4.99.2
   succinyl-CoA(5-) <-> (R)-methylmalonyl-CoA(5-)  (intracellular)
   Genes: NIDE3118 or NIDE3120

26. (S)-3-Hydroxyisobutyryl-CoA hydro-lyase, EC 4.2.1.17
   H2O + methacrylyl-CoA <-> (S)-3-hydroxyisobutyryl-CoA  (intracellular)
   Genes: NIDE3103

Genes: NIDE2727, NIDE3115, NIDE3114, NIDE3113, NIDE3852, NIDE3853, NIDE3854, NIDE3951, NIDE3952, NIDE3953, NIDE0823, NIDE0824, NIDE0827, NIDE0969, NIDE0970, NIDE0971, NIDE1465, NIDE3873, NIDE3874, NIDE3875, NIDE3104, NIDE3116, NIDE3123, MetaCyc_GI4U_3065_MONOMER, NIDE3122, NIDE3121, NIDE3103, NIDE1103, NIDE3737, MetaCyc_GI4U_1087_MONOMER, MetaCyc_GI4U_1122_MONOMER, NIDE3118, NIDE3120, NIDE4062, MetaCyc_GI4U_3800_MONOMER, MetaCyc_GI4U_3801_MONOMER, MetaCyc_GI4U_3802_MONOMER